R_intestinalis_L182 (cumbof/muODE): L-arginine biosynthesis III (via N-acetyl-L-citrulline)
Organism: an organism or community that the file does not name
10 reactions and 9 genes.

- H2O + 2 ATP + L-Glutamine + H2CO3 → Phosphate + 2 H+ + 2 ADP + L-Glutamate + Carbamoylphosphate in the cytosol. hydrogen-carbonate:L-glutamine amido-ligase (ADP-forming, carbamate-phosphorylating) (EC 6.3.5.5), encoded by LR027880_1_609 and LR027880_1_610. KEGG R00575; MetaNetX MNXR96485.
- L-Glutamate + Acetyl-CoA → H+ + CoA + N-Acetyl-L-glutamate in the cytosol. Acetyl-CoA:L-glutamate N-acetyltransferase (EC 2.3.1.1), encoded by LR027880_1_1749 or LR027880_1_2774. KEGG R00259; MetaNetX MNXR95259.
- ATP + N-Acetyl-L-glutamate ⇌ ADP + n-acetylglutamyl-phosphate in the cytosol. ATP:N-acetyl-L-glutamate 5-phosphotransferase (EC 2.7.2.8), encoded by LR027880_1_2773. KEGG R02649; MetaNetX MNXR95256.
- Phosphate + NADP + 2-Acetamido-5-oxopentanoate ⇌ H+ + NADPH + n-acetylglutamyl-phosphate in the cytosol. N-acetyl-L-glutamate-5-semialdehyde:NADP+ 5-oxidoreductase (phosphrylating) (EC 1.2.1.38), encoded by LR027880_1_2776. KEGG R03443; MetaNetX MNXR95530.
- 2-Oxoglutarate + N-Acetylornithine ⇌ L-Glutamate + 2-Acetamido-5-oxopentanoate in the cytosol. N2-Acetyl-L-ornithine:2-oxoglutarate aminotransferase (EC 2.6.1.11), encoded by LR027880_1_2772. KEGG R02283; MetaNetX MNXR95388.
- H2O + N-Acetylornithine ⇌ Acetate + Ornithine in the cytosol. N2-Acetyl-L-ornithine amidohydrolase (EC 3.5.1.16), encoded by LR027880_1_3595. KEGG R00669; MetaNetX MNXR95377.
- H2O + N-Acetyl-L-citrulline ⇌ Acetate + Citrulline in the cytosol. N-acetyl-L-citrulline amidohydrolase (EC 3.5.1.16), encoded by LR027880_1_3595.
- ATP + L-Aspartate + Citrulline → PPi + 2 H+ + AMP + L-Argininosuccinate in the cytosol. L-Citrulline:L-aspartate ligase (AMP-forming) (EC 6.3.4.5), encoded by LR027880_1_2777. MetaNetX MNXR95949.
- L-Argininosuccinate ⇌ Fumarate + L-Arginine in the cytosol. 2-(Nomega-L-arginino)succinate arginine-lyase (fumarate-forming) (EC 4.3.2.1), encoded by LR027880_1_1749. MetaNetX MNXR95948.
- NH3 + 2 ATP + H2CO3 → Phosphate + 2 H+ + 2 ADP + Carbamoylphosphate in the cytosol. rxn07456 (EC 6.3.5.5), encoded by LR027880_1_609 and LR027880_1_610. KEGG R07641; MetaNetX MNXR96486.